Nucleotides in an organism or community that the file does not name
Subsystem of EhellemSwiss (maureencarey/paradigm), a genome-scale metabolic model of an organism or community that the file does not name. It holds 4 reactions and 4 genes.
The model file names no subsystems; reactions are grouped by the subsystem or pathway that their identifiers have in BiGG, VMH, KEGG or MetaCyc, so a group may be only a fragment of its pathway.

1. Sulfate adenylyltransferase (SADT), EC 2.7.7.4
   ATP + H+ + Sulfate → Adenosine 5'-phosphosulfate + Diphosphate  (cytosol)
   Genes: KMI_041010-t26_1-p1 or KMI_090090-t26_1-p1

2. Nucleoside-diphosphate kinase (ATP dIDP) (NDPK10), EC 2.7.4.6
   ATP + DIDP; 2'-deoxyinosine-5'-diphosphate(3-) → ADP + DITP(4-)  (cytosol)
   Genes: KMI_061490-t26_1-p1

3. Adenylate kinase (d form) (ADKd)
   DAMP + DATP → 2 DADP  (cytosol)
   Genes: KMI_060580-t26_1-p1

4. Dinucleosidetriphosphatase (DNTP), EC 3.6.1.29
   P1,P3-Bis(5'-adenosyl) triphosphate + H2O → ADP + AMP + 2 H+  (cytosol)

Genes: KMI_041010-t26_1-p1, KMI_090090-t26_1-p1, KMI_061490-t26_1-p1, KMI_060580-t26_1-p1